Cardiolipin Biosynthesis CL(a-13:0/a-17:0/i-15:0/i-13:0) (SMP0044456, PW045360)

Organism: Homo sapiens
Category: Disease

Description
Cardiolipin (CL) is an important component of the inner mitochondrial membrane where it constitutes about 20% of the total lipid composition. It is essential for the optimal function of numerous enzymes that are involved in mitochondrial energy metabolism. (Wikipedia) Cardiolipin biosynthesis occurs mainly in the mitochondria, but there also exists an alternative synthesis route for CDP-diacylglycerol that takes place in the endoplasmic reticulum. This second route may supplement this pathway. All membrane-localized enzymes are coloured dark green in the image. First, dihydroxyacetone phosphate (or glycerone phosphate) from glycolysis is used by the cytosolic enzyme glycerol-3-phosphate dehydrogenase [NAD(+)] to synthesize sn-glycerol 3-phosphate. Second, the mitochondrial outer membrane enzyme glycerol-3-phosphate acyltransferase esterifies an acyl-group to the sn-1 position of sn-glycerol 3-phosphate to form 1-acyl-sn-glycerol 3-phosphate (lysophosphatidic acid or LPA). Third, the enzyme 1-acyl-sn-glycerol-3-phosphate acyltransferase converts LPA into phosphatidic acid (PA or 1,2-diacyl-sn-glycerol 3-phosphate) by esterifying an acyl-group to the sn-2 position of the glycerol backbone. PA is then transferred to the inner mitochondrial membrane to continue cardiolipin synthesis. Fourth, magnesium-dependent phosphatidate cytidylyltransferase catalyzes the conversion of PA into CDP-diacylglycerol. Fifth, CDP-diacylglycerol--glycerol-3-phosphate 3-phosphatidyltransferase synthesizes phosphatidylglycerophosphate (PGP). Sixth, phosphatidylglycerophosphatase and protein-tyrosine phosphatase dephosphorylates PGP to form phosphatidylglycerol (PG). Last, cardiolipin synthase catalyzes the synthesis of cardiolipin by transferring a phosphatidyl group from a second CDP-diacylglycerol to PG. It requires a divalent metal cation cofactor. Newly synthesized cardiolipins undergo remodeling, a process carried out by the enzyme tafazzin. A mutated tafazzin gene disrupts this post-synthetic remodeling and causes Barth syndrome (BTHS), an X-linked human disease (PMID: 16973164). BTHS patients seem to lack acyl specificity and consequently, many potential cardiolipin species can exist (PMID: 16226238).

Proteins
Phosphatidate cytidylyltransferase 2 (CDS2, O95674); Cardiolipin synthase (CRLS1, Q9UJA2); CDP-diacylglycerol--glycerol-3-phosphate 3-phosphatidyltransferase, mitochondrial (PGS1, Q32NB8); Glycerol-3-phosphate acyltransferase 1, mitochondrial (GPAM, Q9HCL2); Glycerol-3-phosphate dehydrogenase [NAD(+)], cytoplasmic (GPD1, P21695); Phosphatidylglycerophosphatase and protein-tyrosine phosphatase 1 (PTPMT1, Q8WUK0); 1-acyl-sn-glycerol-3-phosphate acyltransferase epsilon (AGPAT5, Q9NUQ2)

Metabolites
Anteisoheptadecanoyl-CoA; Anteisotridecanoyl-CoA; CDP-DG(a-13:0/a-17:0); CDP-DG(i-15:0/i-13:0); CL(a-13:0/a-17:0/i-15:0/i-13:0); Coenzyme A; Cytidine monophosphate; Cytidine triphosphate; Dihydroxyacetone phosphate; Glycerol 3-phosphate; Hydrogen Ion; LPA(a-13:0/0:0); NAD; NADH; PA(a-13:0/a-17:0); PG(a-13:0/a-17:0); PGP(a-13:0/a-17:0); Phosphate; Pyrophosphate; Water

Steps
1. NADH + Dihydroxyacetone phosphate + Hydrogen Ion => NAD + Glycerol 3-phosphate; catalysed by Glycerol-3-phosphate dehydrogenase [NAD(+)], cytoplasmic (GPD1)
2. Anteisotridecanoyl-CoA + Glycerol 3-phosphate => Coenzyme A + LPA(a-13:0/0:0); catalysed by Glycerol-3-phosphate acyltransferase 1, mitochondrial (GPAM)
3. Anteisoheptadecanoyl-CoA + LPA(a-13:0/0:0) => Coenzyme A + PA(a-13:0/a-17:0); catalysed by 1-acyl-sn-glycerol-3-phosphate acyltransferase epsilon (AGPAT5)
4. Cytidine triphosphate + PA(a-13:0/a-17:0) => CDP-DG(a-13:0/a-17:0) + Pyrophosphate; catalysed by Phosphatidate cytidylyltransferase 2 (CDS2); EC 2.7.7.41
5. CDP-DG(a-13:0/a-17:0) + Glycerol 3-phosphate => Cytidine monophosphate + PGP(a-13:0/a-17:0); catalysed by CDP-diacylglycerol--glycerol-3-phosphate 3-phosphatidyltransferase, mitochondrial (PGS1); EC 2.7.8.5
6. Water + PGP(a-13:0/a-17:0) => PG(a-13:0/a-17:0) + Phosphate; catalysed by Phosphatidylglycerophosphatase and protein-tyrosine phosphatase 1 (PTPMT1)
7. PG(a-13:0/a-17:0) + CDP-DG(i-15:0/i-13:0) => Cytidine monophosphate + CL(a-13:0/a-17:0/i-15:0/i-13:0); catalysed by Cardiolipin synthase (CRLS1)

Linked pathways
Glycolysis via Dihydroxyacetone phosphate

References
PMID 16678169, PMID 21173190, PMID 22409430, PMID 18238778, PMID 16460752, PMID 24549054, PMID 7772607, PMID 14702039, PMID 17974005